Organism: Homo sapiens
Category: Metabolic

Steps:
1. NADH + Dihydroxyacetone phosphate + Hydrogen Ion => NAD + Glycerol 3-phosphate; catalysed by Glycerol-3-phosphate dehydrogenase [NAD(+)], cytoplasmic (GPD1)
2. Isoheneicosanoyl-CoA + Glycerol 3-phosphate => Coenzyme A + LPA(i-21:0/0:0); catalysed by Glycerol-3-phosphate acyltransferase 1, mitochondrial (GPAM)
3. Isooctadecanoyl-CoA + LPA(i-21:0/0:0) => Coenzyme A + PA(i-21:0/i-18:0); catalysed by 1-acyl-sn-glycerol-3-phosphate acyltransferase alpha (AGPAT1)
4. Water + PA(i-21:0/i-18:0) => DG(i-21:0/i-18:0/0:0) + Phosphate; catalysed by Phosphatidate phosphatase LPIN1 (LPIN1)
5. DG(i-21:0/i-18:0/0:0) + Eicosanoyl-CoA => Coenzyme A + TG(i-21:0/i-18:0/20:0); catalysed by Diacylglycerol O-acyltransferase 1 (DGAT1)

Linked pathways:
Glycolysis via Dihydroxyacetone phosphate

Proteins:
Glycerol-3-phosphate acyltransferase 1, mitochondrial (GPAM, Q9HCL2); Glycerol-3-phosphate dehydrogenase [NAD(+)], cytoplasmic (GPD1, P21695); 1-acyl-sn-glycerol-3-phosphate acyltransferase alpha (AGPAT1, Q99943); Diacylglycerol O-acyltransferase 1 (DGAT1, O75907); Phosphatidate phosphatase LPIN1 (LPIN1, Q14693)

Metabolites:
Coenzyme A; DG(i-21:0/i-18:0/0:0); Dihydroxyacetone phosphate; Eicosanoyl-CoA; Glycerol 3-phosphate; Hydrogen Ion; Isoheneicosanoyl-CoA; Isooctadecanoyl-CoA; LPA(i-21:0/0:0); NAD; NADH; PA(i-21:0/i-18:0); Phosphate; TG(i-21:0/i-18:0/20:0); Water

Summary:
A triglyceride (TG, triacylglycerol, TAG, or triacylglyceride) is an ester derived from glycerol and three fatty acids. Triglycerides are the main constituents of body fat in humans and other animals, as well as vegetable fat. They are also present in the blood to enable the bidirectional transference of adipose fat and blood glucose from the liver, and are a major component of human skin oils. (Wikipedia) De novo biosynthesis of triglycerides is also known as the phosphatidic acid pathway, and it is mainly associated with the liver and adipose tissue. All membrane-localized enzymes are coloured dark green in the image. First, dihydroxyacetone phosphate (or glycerone phosphate) from glycolysis is used by the cytosolic enzyme glycerol-3-phosphate dehydrogenase [NAD(+)] to synthesize sn-glycerol 3-phosphate. Second, the mitochondrial outer membrane enzyme glycerol-3-phosphate acyltransferase esterifies an acyl-group to the sn-1 position of sn-glycerol 3-phosphate to form 1-acyl-sn-glycerol 3-phosphate (lysophosphatidic acid or LPA). The next three steps are localized to the endoplasmic reticulum membrane. The enzyme 1-acyl-sn-glycerol-3-phosphate acyltransferase converts LPA into phosphatidic acid (1,2-diacyl-sn-glycerol 3-phosphate) by esterifying an acyl-group to the sn-2 position of the glycerol backbone. Next, magnesium-dependent phosphatidate phosphatase catalyzes the conversion of phosphatidic acid into diacylglycerol. Last, the enzyme diacylglycerol O-acyltransferase synthesizes triacylglycerol from diacylglycerol and a fatty acyl-CoA.

References:
PMID 18238778, PMID 21873652, PMID 16214399, PMID 8944226, PMID 24549054, PMID 7772607, PMID 14702039, PMID 17974005

Pathway: De Novo Triacylglycerol Biosynthesis TG(i-21:0/i-18:0/20:0) (SMP0041413, PW042317)